EMBL GEMs Prevotella maculosa DSM 19339 JCM 15638: Purine metabolism
Organism: Prevotella maculosa DSM 19339 JCM 15638
3 reactions and 1 gene.
The model file names no subsystems; reactions are grouped by the subsystem or pathway that their identifiers have in BiGG, VMH, KEGG or MetaCyc, so a group may be only a fragment of its pathway.

reaction | equation | compartment | EC | gene rule | PMID
ALLTNt2r: Allantoin transport in via proton symport | Allantoin [extracellular space] + H+ [extracellular space] <=> Allantoin [cytosol] + H+ [cytosol] | several | - | - | -
DADNK: Deoxyadenosine kinase | ATP + Deoxyadenosine => ADP + DAMP + H+ | cytosol | 2.7.1.76 | WP_019967921.1 | -
GNNUC: Gnnuc | Guanosine + H2O => Guanine + D-Ribose | cytosol | 3.2.2.8 | - | -